SRR9274793.asm1 (Gibbons-Lab/2021_microbiome_course_data): Iron uptake and metabolism
Organism: an organism or community that the file does not name
6 reactions and 3 genes.
The model file names no subsystems; reactions are grouped by the subsystem or pathway that their identifiers have in BiGG, VMH, KEGG or MetaCyc, so a group may be only a fragment of its pathway.

1. Iron transport from ferric dicitrate via ABC system  periplasm (FE3DCIT2abcpp)
   ATP [cytosol] + Fe(III)dicitrate [periplasm] + H2O [cytosol] → ADP [cytosol] + Fe(III)dicitrate [cytosol] + H+ [cytosol] + Phosphate [cytosol]
   Genes: k141_109_29 or k141_139_2

2. Ferric dicitrate chelation (FE3DCITCH)
   2 Citrate + Iron (Fe3+) ⇌ Fe(III)dicitrate  (cytosol)
   Genes: none (spontaneous)

3. Ferrypioverdine  Pputida specific  Ton dependent transport (FE3PYOVD2tonex)
   Ferrypyoverdine P putida KT2440 specific [extracellular space] + H+ [periplasm] → Ferrypyoverdine P putida KT2440 specific [periplasm] + H+ [cytosol]

4. Ferrypyoverdine  dissociation reduction  Pputida specific (FE3PYOVDDR2)
   2 Ferrypyoverdine P putida KT2440 specific + Reduced pyrroloquinoline-quinone ⇌ 2 Fe2+ + 2 H+ + Pyrroloquinoline-quinone + 2 Pyoverdine P putida specific  (periplasm)

5. Pyoverdine export system (PYOVD2tex)
   ATP [cytosol] + H2O [cytosol] + Pyoverdine P putida specific [periplasm] → ADP [cytosol] + H+ [cytosol] + Phosphate [cytosol] + Pyoverdine P putida specific [extracellular space]
   Genes: k141_90_52

6. Ferripyoverdine complex formation  P putida KT2440 specific (FE3PYOVDL2)
   Iron (Fe3+) + Pyoverdine P putida specific ⇌ Ferrypyoverdine P putida KT2440 specific  (extracellular space)
   Genes: none (spontaneous)